AGORA2 Lactobacillus rhamnosus Lc 705: Glycerophospholipid metabolism (part 1 of 2)
Organism: Lactobacillus rhamnosus Lc 705
174 reactions and 54 genes.
Reactions are grouped by the subsystem they have in other AGORA2 strains.

reaction | equation | compartment | EC | gene rule | PMID
AIHPDCOATA: 14-methyl-hexa-decanoyl-ACP[acyl-carrier-protein] transferase | 14-methyl-hexa-decanoyl-ACP + CoA <-> acyl carrier protein + fa12coa,Anteiso-C17:0 CoA Anteisoheptadecanoyl-CoA | cytoplasm | 2.3.1.180 | LC705_RS10055 | -
2MBCOATA: 2-methylbutanoyl-CoA[acyl-carrier-protein] transferase | 2-methylbutanoyl-CoA(4-) + acyl carrier protein <-> 2-methylbutanoyl-ACP,2-methylbutyryl-ACP + CoA | cytoplasm | 2.3.1.180 | LC705_RS10055 | -
AIPDCOATA: 12-methyl-tetra-decanoyl-ACP[acyl-carrier-protein] transferase | 12-methyl-tetra-decanoyl-ACP + CoA <-> acyl carrier protein + fa4coa,Anteiso-C15:0 CoA Anteisopentadecanoyl-CoA | cytoplasm | 2.3.1.180 | LC705_RS10055 | -
IBCOATA: 2-methylpropionyl-CoA[acyl-carrier-protein] transferase | acyl carrier protein + isobutyryl-CoA(4-) <-> 2-methylpropionyl-ACP,isobutyryl-ACP + CoA | cytoplasm | 2.3.1.180 | LC705_RS10055 | -
IHDCOATA: 14-methyl-pentadecanoyl-ACP[acyl-carrier-protein] transferase | 14-methyl-pentadecanoyl-ACP + CoA <-> acyl carrier protein + fa6coa,Iso-C16:0 CoA Isohexadecanoyl-CoA | cytoplasm | 2.3.1.180 | LC705_RS10055 | -
IHPDCOATA: 15-methyl-hexa-decanoyl-ACP[acyl-carrier-protein] transferase | 15-methyl-hexa-decanoyl-ACP + CoA <-> acyl carrier protein + fa11coa, Iso-C17:0 CoA Isoheptadecanoyl-CoA | cytoplasm | 2.3.1.180 | LC705_RS10055 | -
IPDCOATA: 13-methyl-tetra-decanoyl-ACP[acyl-carrier-protein] transferase | 13-methyl-tetra-decanoyl-ACP + CoA <-> acyl carrier protein + fa3coa,Iso-C15:0 CoA Isopentadecanoyl-CoA | cytoplasm | 2.3.1.180 | LC705_RS10055 | -
ITDCOATA: 12-methyl-tridecanoyl-ACP[acyl-carrier-protein] transferase | 12-methyl-tridecanoyl-ACP + CoA <-> acyl carrier protein + fa1coa,Iso-C14:0 CoA Isotetradecanoyl-CoA | cytoplasm | 2.3.1.180 | LC705_RS10055 | -
IVCOATA: 3-methylbutanoyl-CoA[acyl-carrier-protein] transferase | acyl carrier protein + Isovaleryl-CoA <-> 3-methylbutanoyl-ACP,isovaleryl-ACP + CoA | cytoplasm | 2.3.1.180 | LC705_RS10055 | -
PMTCOATA: hexadecanoyl-ACP[acyl-carrier-protein] transferase | CoA + Palmitoyl-ACP (n-C16:0ACP) <-> acyl carrier protein + Palmitoyl-CoA (n-C16:0CoA) | cytoplasm | 2.3.1.180 | LC705_RS10055 | -
STCOATA: stearyl-ACP[acyl-carrier-protein] transferase | CoA + Octadecanoyl-ACP (n-C18:0ACP) <-> acyl carrier protein + Stearoyl-CoA (n-C18:0CoA) | cytoplasm | 2.3.1.180 | LC705_RS10055 | -
TDCOATA: tetradecanoyl-ACP[acyl-carrier-protein] transferase | CoA + Myristoyl-ACP (n-C14:0ACP) <-> acyl carrier protein + Tetradecanoyl-CoA (n-C14:0CoA) | cytoplasm | 2.3.1.180 | LC705_RS10055 | -
ACOAAGPAT140: myristoyl-1-acylglycerol-3-phosphate O-acyltransferase | 1-tetradecanoyl-sn-glycerol 3-phosphate + Tetradecanoyl-CoA (n-C14:0CoA) -> CoA + 1,2-ditetradecanoyl-sn-glycerol 3-phosphate | cytoplasm | 2.3.1.51 | LC705_RS07745 or EL173_RS08335 or EL173_RS05425 or EL173_RS05410 | -
DASYN140: CDP-diacylglycerol synthetase (n-C14:0) | CTP + H+ + 1,2-ditetradecanoyl-sn-glycerol 3-phosphate -> CDP-1,2-ditetradecanoylglycerol + Diphosphate | cytoplasm | 2.7.7.41 | LC705_RS07705 or EL173_RS08290 | -
PGSA140: Phosphatidylglycerol synthase (n-C14:0) | CDP-1,2-ditetradecanoylglycerol + Glycerol 3-phosphate -> CMP + H+ + Phosphatidylglycerophosphate (ditetradecanoyl, n-C14:0) | cytoplasm | 2.7.8.5 | LC705_RS04540 or WP_015764373.1 | -
PGPP140: phosphatidylglycerol phosphate phosphatase (n-C14:0) | H2O + Phosphatidylglycerophosphate (ditetradecanoyl, n-C14:0) -> Phosphatidylglycerol (ditetradecanoyl, n-C14:0) + phosphate | cytoplasm | 3.1.3.27 | EL173_RS04050 | -
CLPNS140: myristoyl-cardiolipin synthase | 2 Phosphatidylglycerol (ditetradecanoyl, n-C14:0) <-> cardiolipin (tetratetradecanoyl, n-C14:0) + Glycerol | cytoplasm | 2.7.8.- | LC705_RS06200 or LC705_RS07135 | -
CLPNS160: palmitoyl-cardiolipin synthase | 2 Phosphatidylglycerol (dihexadecanoyl, n-C16:0) <-> cardiolipin (tetrahexadecanoyl, n-C16:0) + Glycerol | cytoplasm | 2.7.8.- | LC705_RS07135 or LC705_RS06200 | -
CLPNS180: stearoyl-cardiolipin synthase | 2 Phosphatidylglycerol (dioctadecanoyl, n-C18:0) <-> cardiolipin (tetraoctadecanoyl, n-C18:0) + Glycerol | cytoplasm | 2.7.8.- | LC705_RS07135 or LC705_RS06200 | -
CLPNSAI15: anteisopentadecanoyl-cardiolipin synthase | 2 Phosphatidylglycerol (12-methyl-tetradecanoyl, anteiso-C15) <-> cardiolipin (12-methyl-tetradecanoyl, anteiso-C15) + Glycerol | cytoplasm | 2.7.8.- | LC705_RS07135 or LC705_RS06200 | -
CLPNSAI17: anteisoheptadecanoyl-cardiolipin synthase | 2 Phosphatidylglycerol (14-methyl-hexadecanoyl, anteiso-C17) <-> cardiolipin (14-methyl-hexadecanoyl, anteiso-C17) + Glycerol | cytoplasm | 2.7.8.- | LC705_RS06200 or LC705_RS07135 | -
CLPNSI14: isotetradecanoyl-cardiolipin synthase | 2 Phosphatidylglycerol (12-methyltridecanoyl, iso-C14) <-> cardiolipin (12-methyl-tridecanoyl, iso-C14) + Glycerol | cytoplasm | 2.7.8.- | LC705_RS07135 or LC705_RS06200 | -
CLPNSI15: isopentadecanoyl-cardiolipin synthase | 2 Phosphatidylglycerol (13-methyltetradecanoyl, iso-C15) <-> cardiolipin (13-methyl-tetradecanoyl, iso-C15) + Glycerol | cytoplasm | 2.7.8.- | LC705_RS07135 or LC705_RS06200 | -
CLPNSI16: isohexadecanoyl-cardiolipin synthase | 2 Phosphatidylglycerol (14-methylpentadecanoyl, iso-C16) <-> cardiolipin (14-methyl-pentadecanoyl, iso-C16) + Glycerol | cytoplasm | 2.7.8.- | LC705_RS07135 or LC705_RS06200 | -
CLPNSI17: isoheptadecanoyl-cardiolipin synthase | 2 Phosphatidylglycerol (15-methyl-hexadecanoyl, iso-C17) <-> cardiolipin (15-methyl-hexadecanoyl, iso-C17) + Glycerol | cytoplasm | 2.7.8.- | LC705_RS06200 or LC705_RS07135 | -
GLYCDx: Glycerol dehydrogenase | Glycerol + NAD+ -> glycerone + H+ + NADH | cytoplasm | 1.1.1.6 | LC705_RS13760 or LC705_RS13760 | -
GLYK: Glycerol Kinase | ATP + Glycerol -> ADP + Glycerol 3-phosphate + H+ | cytoplasm | 2.7.1.30 | glpK or LC705_RS02920 or WP_015764758.1 or LC705_RS12550 | -
G3PAT120: glycerol-3-phosphate acyltransferase (C12:0) | Dodecanoyl-ACP (n-C12:0ACP) + Glycerol 3-phosphate -> 1-acyl-sn-glycerol 3-phosphate(2-) + acyl carrier protein | cytoplasm | 2.3.1.15 | LC705_RS06890 and LC705_RS07870 | -
AGPAT120: 1-tetradecanoyl-sn-glycerol 3-phosphate O-acyltransferase (n-C12:0) | 1-acyl-sn-glycerol 3-phosphate(2-) + Dodecanoyl-ACP (n-C12:0ACP) -> acyl carrier protein + 1,2-didodecanoyl-sn-glycerol 3-phosphate | cytoplasm | 2.3.1.51 | EL173_RS05410 or EL173_RS05425 or EL173_RS08335 or LC705_RS07745 | -
DASYN120: CDP-diacylglycerol synthetase (n-C12:0) | CTP + H+ + 1,2-didodecanoyl-sn-glycerol 3-phosphate -> CDP-1,2-didodecanoylglycerol + Diphosphate | cytoplasm | 2.7.7.41 | EL173_RS08290 or LC705_RS07705 | -
PGSA120: Phosphatidylglycerol synthase (n-C12:0) | CDP-1,2-didodecanoylglycerol + Glycerol 3-phosphate -> CMP + H+ + Phosphatidylglycerophosphate (didodecanoyl, n-C12:0) | cytoplasm | 2.7.8.5 | LC705_RS04540 or WP_015764373.1 | -
PGPP120: phosphatidylglycerol phosphate phosphatase (n-C14:0) | H2O + Phosphatidylglycerophosphate (didodecanoyl, n-C12:0) -> Phosphatidylglycerol (didodecanoyl, n-C12:0) + phosphate | cytoplasm | 3.1.3.27 | EL173_RS04050 | -
LPLIPAL1A120: Lysophospholipase L1 (2-acylglycerophosphotidate, n-C12:0) | 1-acyl-sn-glycerol 3-phosphate(2-) + H2O -> laurate + Glycerol 3-phosphate + H+ | cytoplasm | 3.1.1.5 | EL173_RS05600 | -
G3PAT140: glycerol-3-phosphate acyltransferase (C14:0) | Glycerol 3-phosphate + Myristoyl-ACP (n-C14:0ACP) -> 1-tetradecanoyl-sn-glycerol 3-phosphate + acyl carrier protein | cytoplasm | 2.3.1.15 | LC705_RS06890 and LC705_RS07870 | -
AGPAT140: 1-tetradecanoyl-sn-glycerol 3-phosphate O-acyltransferase (n-C14:0) | 1-tetradecanoyl-sn-glycerol 3-phosphate + Myristoyl-ACP (n-C14:0ACP) -> acyl carrier protein + 1,2-ditetradecanoyl-sn-glycerol 3-phosphate | cytoplasm | 2.3.1.51 | EL173_RS05410 or EL173_RS05425 or EL173_RS08335 or LC705_RS07745 | -
LPLIPAL1A140: Lysophospholipase L1 (2-acylglycerophosphotidate, n-C14:0) | 1-tetradecanoyl-sn-glycerol 3-phosphate + H2O -> Glycerol 3-phosphate + H+ + tetradecanoate (n-C14:0) | cytoplasm | 3.1.1.5 | EL173_RS05600 | -
G3PAT141: glycerol-3-phosphate acyltransferase (C14:1) | Glycerol 3-phosphate + cis-tetradec-7-enoyl-[acyl-carrier protein] (n-C14:1) -> 1-tetradec-7-enoyl-sn-glycerol 3-phosphate + acyl carrier protein | cytoplasm | 2.3.1.15 | LC705_RS07870 and LC705_RS06890 | -
AGPAT141: 1-tetradec-7-enoyl-sn-glycerol 3-phosphate O-acyltransferase (n-C14:1) | 1-tetradec-7-enoyl-sn-glycerol 3-phosphate + cis-tetradec-7-enoyl-[acyl-carrier protein] (n-C14:1) -> acyl carrier protein + 1,2-ditetradec-7-enoyl-sn-glycerol 3-phosphate | cytoplasm | 2.3.1.51 | EL173_RS05425 or EL173_RS05410 or LC705_RS07745 or EL173_RS08335 | -
DASYN141: CDP-diacylglycerol synthetase (n-C14:1) | CTP + H+ + 1,2-ditetradec-7-enoyl-sn-glycerol 3-phosphate -> CDP-1,2-ditetradec-7-enoylglycerol + Diphosphate | cytoplasm | 2.7.7.41 | EL173_RS08290 or LC705_RS07705 | -
PGSA141: Phosphatidylglycerol synthase (n-C14:1) | CDP-1,2-ditetradec-7-enoylglycerol + Glycerol 3-phosphate -> CMP + H+ + Phosphatidylglycerophosphate (ditetradec-7-enoyl, n-C14:1) | cytoplasm | 2.7.8.5 | WP_015764373.1 or LC705_RS04540 | -
PGPP141: phosphatidylglycerol phosphate phosphatase (n-C14:1) | H2O + Phosphatidylglycerophosphate (ditetradec-7-enoyl, n-C14:1) -> Phosphatidylglycerol (ditetradec-7-enoyl, n-C14:1) + phosphate | cytoplasm | 3.1.3.27 | EL173_RS04050 | -
LPLIPAL1A141: Lysophospholipase L1 (2-acylglycerophosphotidate, n-C14:1) | 1-tetradec-7-enoyl-sn-glycerol 3-phosphate + H2O -> Glycerol 3-phosphate + H+ + tetradecenoate (n-C14:1) | cytoplasm | 3.1.1.5 | EL173_RS05600 | -
G3PAT160: glycerol-3-phosphate acyltransferase (C16:0) | Glycerol 3-phosphate + Palmitoyl-ACP (n-C16:0ACP) -> 1-hexadecanoyl-sn-glycerol 3-phosphate + acyl carrier protein | cytoplasm | 2.3.1.15 | LC705_RS06890 and LC705_RS07870 | -
ACOAAGPAT160: palmitoyl-1-acylglycerol-3-phosphate O-acyltransferase | 1-hexadecanoyl-sn-glycerol 3-phosphate + Palmitoyl-CoA (n-C16:0CoA) -> CoA + 1,2-dihexadecanoyl-sn-glycerol 3-phosphate | cytoplasm | 2.3.1.51 | EL173_RS05425 or EL173_RS05410 or LC705_RS07745 or EL173_RS08335 | -
DASYN160: CDP-diacylglycerol synthetase (n-C16:0) | CTP + H+ + 1,2-dihexadecanoyl-sn-glycerol 3-phosphate -> CDP-1,2-dihexadecanoylglycerol + Diphosphate | cytoplasm | 2.7.7.41 | LC705_RS07705 or EL173_RS08290 | -
PGSA160: Phosphatidylglycerol synthase (n-C16:0) | CDP-1,2-dihexadecanoylglycerol + Glycerol 3-phosphate -> CMP + H+ + Phosphatidylglycerophosphate (dihexadecanoyl, n-C16:0) | cytoplasm | 2.7.8.5 | LC705_RS04540 or WP_015764373.1 | -
PGPP160: phosphatidylglycerol phosphate phosphatase (n-C16:0) | H2O + Phosphatidylglycerophosphate (dihexadecanoyl, n-C16:0) -> Phosphatidylglycerol (dihexadecanoyl, n-C16:0) + phosphate | cytoplasm | 3.1.3.27 | EL173_RS04050 | -
AGPAT160: 1-hexadecanoyl-sn-glycerol 3-phosphate O-acyltransferase (n-C16:0) | 1-hexadecanoyl-sn-glycerol 3-phosphate + Palmitoyl-ACP (n-C16:0ACP) -> acyl carrier protein + 1,2-dihexadecanoyl-sn-glycerol 3-phosphate | cytoplasm | 2.3.1.51 | LC705_RS07745 or EL173_RS08335 or EL173_RS05425 or EL173_RS05410 | -
LPLIPAL1A160: Lysophospholipase L1 (2-acylglycerophosphotidate, n-C16:0) | 1-hexadecanoyl-sn-glycerol 3-phosphate + H2O -> Glycerol 3-phosphate + H+ + Hexadecanoate (n-C16:0) | cytoplasm | 3.1.1.5 | EL173_RS05600 | -
G3PAT161: glycerol-3-phosphate acyltransferase (C16:1) | Glycerol 3-phosphate + cis-hexadec-9-enoyl-[acyl-carrier protein] (n-C16:1) -> 1-hexadec-9-enoyl-sn-glycerol 3-phosphate + acyl carrier protein | cytoplasm | 2.3.1.15 | LC705_RS06890 and LC705_RS07870 | -
AGPAT161: 1-hexadec-7-enoyl-sn-glycerol 3-phosphate O-acyltransferase (n-C16:1) | 1-hexadec-9-enoyl-sn-glycerol 3-phosphate + cis-hexadec-9-enoyl-[acyl-carrier protein] (n-C16:1) -> acyl carrier protein + 1,2-dihexadec-9-enoyl-sn-glycerol 3-phosphate | cytoplasm | 2.3.1.51 | EL173_RS05425 or EL173_RS05410 or LC705_RS07745 or EL173_RS08335 | -
DASYN161: CDP-diacylglycerol synthetase (n-C16:1) | CTP + H+ + 1,2-dihexadec-9-enoyl-sn-glycerol 3-phosphate -> CDP-1,2-dihexadec-9-enoylglycerol + Diphosphate | cytoplasm | 2.7.7.41 | LC705_RS07705 or EL173_RS08290 | -
PGSA161: Phosphatidylglycerol synthase (n-C16:1) | CDP-1,2-dihexadec-9-enoylglycerol + Glycerol 3-phosphate -> CMP + H+ + Phosphatidylglycerophosphate (dihexadec-9-enoyl, n-C16:1) | cytoplasm | 2.7.8.5 | LC705_RS04540 or WP_015764373.1 | -
PGPP161: phosphatidylglycerol phosphate phosphatase (n-C16:1) | H2O + Phosphatidylglycerophosphate (dihexadec-9-enoyl, n-C16:1) -> Phosphatidylglycerol (dihexadec-9-enoyl, n-C16:1) + phosphate | cytoplasm | 3.1.3.27 | EL173_RS04050 | -
LPLIPAL1A161: Lysophospholipase L1 (2-acylglycerophosphotidate, n-C16:1) | 1-hexadec-9-enoyl-sn-glycerol 3-phosphate + H2O -> Glycerol 3-phosphate + H+ + Hexadecenoate (n-C16:1) | cytoplasm | 3.1.1.5 | EL173_RS05600 | -
G3PAT180: glycerol-3-phosphate acyltransferase (C18:0) | Glycerol 3-phosphate + Octadecanoyl-ACP (n-C18:0ACP) -> 1-octadecanoyl-sn-glycerol 3-phosphate + acyl carrier protein | cytoplasm | 2.3.1.15 | LC705_RS06890 and LC705_RS07870 | -
ACOAAGPAT180: stearoyl-1-acylglycerol-3-phosphate O-acyltransferase | 1-octadecanoyl-sn-glycerol 3-phosphate + Stearoyl-CoA (n-C18:0CoA) -> CoA + 1,2-dioctadecanoyl-sn-glycerol 3-phosphate | cytoplasm | 2.3.1.51 | EL173_RS05410 or EL173_RS05425 or EL173_RS08335 or LC705_RS07745 | -
DASYN180: CDP-diacylglycerol synthetase (n-C18:0) | CTP + H+ + 1,2-dioctadecanoyl-sn-glycerol 3-phosphate -> CDP-1,2-dioctadecanoylglycerol + Diphosphate | cytoplasm | 2.7.7.41 | LC705_RS07705 or EL173_RS08290 | -
PGSA180: Phosphatidylglycerol synthase (n-C18:0) | CDP-1,2-dioctadecanoylglycerol + Glycerol 3-phosphate -> CMP + H+ + Phosphatidylglycerophosphate (dioctadecanoyl, n-C18:0) | cytoplasm | 2.7.8.5 | LC705_RS04540 or WP_015764373.1 | -
PGPP180: phosphatidylglycerol phosphate phosphatase (n-C18:0) | H2O + Phosphatidylglycerophosphate (dioctadecanoyl, n-C18:0) -> Phosphatidylglycerol (dioctadecanoyl, n-C18:0) + phosphate | cytoplasm | 3.1.3.27 | EL173_RS04050 | -
PSSA180: Phosphatidylserine syntase (n-C18:0) | CDP-1,2-dioctadecanoylglycerol + L-serine -> CMP + H+ + phosphatidylserine (dioctadecanoyl, n-C18:0) | cytoplasm | 2.7.8.8 | - | -
PSD180: Phosphatidylserine decarboxylase (n-C18:0) | H+ + phosphatidylserine (dioctadecanoyl, n-C18:0) -> CO2 + phosphatidylethanolamine (dioctadecanoyl, n-C18:0) | cytoplasm | 4.1.1.65 | - | -
AGPAT180: 1-octadecanoyl-sn-glycerol 3-phosphate O-acyltransferase (n-C18:0) | 1-octadecanoyl-sn-glycerol 3-phosphate + Octadecanoyl-ACP (n-C18:0ACP) -> acyl carrier protein + 1,2-dioctadecanoyl-sn-glycerol 3-phosphate | cytoplasm | 2.3.1.51 | EL173_RS08335 or LC705_RS07745 or EL173_RS05410 or EL173_RS05425 | -
LPLIPAL1A180: Lysophospholipase L1 (2-acylglycerophosphotidate, n-C18:0) | 1-octadecanoyl-sn-glycerol 3-phosphate + H2O -> Glycerol 3-phosphate + H+ + octadecanoate (n-C18:0) | cytoplasm | 3.1.1.5 | EL173_RS05600 | -
G3PAT181: glycerol-3-phosphate acyltransferase (C18:1) | Glycerol 3-phosphate + cis-octadec-11-enoyl-[acyl-carrier protein] (n-C18:1) -> 1-octadec-11-enoyl-sn-glycerol 3-phosphate + acyl carrier protein | cytoplasm | 2.3.1.15 | LC705_RS07870 and LC705_RS06890 | -
AGPAT181: 1-octadec-7-enoyl-sn-glycerol 3-phosphate O-acyltransferase (n-C18:1) | 1-octadec-11-enoyl-sn-glycerol 3-phosphate + cis-octadec-11-enoyl-[acyl-carrier protein] (n-C18:1) -> acyl carrier protein + 1,2-dioctadec-11-enoyl-sn-glycerol 3-phosphate | cytoplasm | 2.3.1.51 | LC705_RS07745 or EL173_RS08335 or EL173_RS05425 or EL173_RS05410 | -
DASYN181: CDP-diacylglycerol synthetase (n-C18:1) | CTP + H+ + 1,2-dioctadec-11-enoyl-sn-glycerol 3-phosphate -> CDP-1,2-dioctadec-11-enoylglycerol + Diphosphate | cytoplasm | 2.7.7.41 | LC705_RS07705 or EL173_RS08290 | -
PGSA181: Phosphatidylglycerol synthase (n-C18:1) | CDP-1,2-dioctadec-11-enoylglycerol + Glycerol 3-phosphate -> CMP + H+ + Phosphatidylglycerophosphate (dioctadec-11-enoyl, n-C18:1) | cytoplasm | 2.7.8.5 | LC705_RS04540 or WP_015764373.1 | -
PGPP181: phosphatidylglycerol phosphate phosphatase (n-C18:1) | H2O + Phosphatidylglycerophosphate (dioctadec-11-enoyl, n-C18:1) -> Phosphatidylglycerol (dioctadec-11-enoyl, n-C18:1) + phosphate | cytoplasm | 3.1.3.27 | EL173_RS04050 | -
LPLIPAL1A181: Lysophospholipase L1 (2-acylglycerophosphotidate, n-C18:1) | 1-octadec-11-enoyl-sn-glycerol 3-phosphate + H2O -> Glycerol 3-phosphate + H+ + octadecenoate (n-C18:1) | cytoplasm | 3.1.1.5 | EL173_RS05600 | -
G3PATAI15: anteisopentadecanoyl-glycerol-3-phosphate O-acyltransferase | fa4coa,Anteiso-C15:0 CoA Anteisopentadecanoyl-CoA + Glycerol 3-phosphate + H+ -> 1-anteisopentadecanoyl-sn-glycerol 3-phosphate (12-methyl-tetradecanoyl, anteiso-C15) + CoA | cytoplasm | 2.3.1.15 | LC705_RS07870 and LC705_RS06890 | -
ACOAAGPATAI15: anteisopentadecanoyl-1-acylglycerol-3-phosphate O-acyltransferase | 1-anteisopentadecanoyl-sn-glycerol 3-phosphate (12-methyl-tetradecanoyl, anteiso-C15) + fa4coa,Anteiso-C15:0 CoA Anteisopentadecanoyl-CoA -> CoA + H+ + 1,2-dianteisopentadecanoyl-sn-glycerol 3-phosphate (12-methyl-tetradecanoyl, anteiso-C15) | cytoplasm | 2.3.1.51 | EL173_RS05410 or EL173_RS05425 or EL173_RS08335 or LC705_RS07745 | -
DASYNAI15: anteisopentadecanoyl-phosphatidate cytidylyltransferase | CTP + H+ + 1,2-dianteisopentadecanoyl-sn-glycerol 3-phosphate (12-methyl-tetradecanoyl, anteiso-C15) -> CDP-1,2-dianteisopentadecanoylglycerol (12-methyl-tetradecanoyl, anteiso-C15) + Diphosphate | cytoplasm | 2.7.7.41 | LC705_RS07705 or EL173_RS08290 | -
PGSAAI15: anteisopentadecanoyl-CDPdiacylglycerolsn-glycerol-3-phosphate 3-phosphatidyltransferase | CDP-1,2-dianteisopentadecanoylglycerol (12-methyl-tetradecanoyl, anteiso-C15) + Glycerol 3-phosphate -> CMP + H+ + Phosphatidylglycerophosphate (12-methyl-tetradecanoyl, anteiso-C15) | cytoplasm | 2.7.8.5 | LC705_RS04540 or WP_015764373.1 | -
PGPPAI15: anteisopentadecanoyl-Phosphatidylglycerophosphate phosphohydrolase | H2O + Phosphatidylglycerophosphate (12-methyl-tetradecanoyl, anteiso-C15) -> Phosphatidylglycerol (12-methyl-tetradecanoyl, anteiso-C15) + phosphate | cytoplasm | 3.1.3.27 | EL173_RS04050 | -
G3PATAI17: anteisoheptadecanoyl-glycerol-3-phosphate O-acyltransferase | fa12coa,Anteiso-C17:0 CoA Anteisoheptadecanoyl-CoA + Glycerol 3-phosphate -> 1-anteisoheptadecanoyl-sn-glycerol 3-phosphate (14-methyl-hexadecanoyl, anteiso-C17) + CoA | cytoplasm | 2.3.1.15 | LC705_RS07870 and LC705_RS06890 | -
ACOAAGPATAI17: anteisoheptadecanoyl-1-acylglycerol-3-phosphate O-acyltransferase | 1-anteisoheptadecanoyl-sn-glycerol 3-phosphate (14-methyl-hexadecanoyl, anteiso-C17) + fa12coa,Anteiso-C17:0 CoA Anteisoheptadecanoyl-CoA -> CoA + 1,2-dianteisoheptadecanoyl-sn-glycerol 3-phosphate (14-methyl-hexadecanoyl, anteiso-C17) | cytoplasm | 2.3.1.51 | LC705_RS07745 or EL173_RS08335 or EL173_RS05425 or EL173_RS05410 | -
DASYNAI17: anteisoheptadecanoyl-phosphatidate cytidylyltransferase | CTP + H+ + 1,2-dianteisoheptadecanoyl-sn-glycerol 3-phosphate (14-methyl-hexadecanoyl, anteiso-C17) -> CDP-1,2-dianteisoheptadecanoylglycerol (14-methyl-hexadecanoyl, anteiso-C17) + Diphosphate | cytoplasm | 2.7.7.41 | EL173_RS08290 or LC705_RS07705 | -
PGSAAI17: anteisoheptadecanoyl-CDPdiacylglycerolsn-glycerol-3-phosphate 3-phosphatidyltransferase | CDP-1,2-dianteisoheptadecanoylglycerol (14-methyl-hexadecanoyl, anteiso-C17) + Glycerol 3-phosphate -> CMP + H+ + Phosphatidylglycerophosphate (14-methyl-hexadecanoyl, anteiso-C17) | cytoplasm | 2.7.8.5 | WP_015764373.1 or LC705_RS04540 | -
PGPPAI17: anteisoheptadecanoyl-Phosphatidylglycerophosphate phosphohydrolase | H2O + Phosphatidylglycerophosphate (14-methyl-hexadecanoyl, anteiso-C17) -> Phosphatidylglycerol (14-methyl-hexadecanoyl, anteiso-C17) + phosphate | cytoplasm | 3.1.3.27 | EL173_RS04050 | -
PSSAAI17: anteisoheptadecanoyl-CDPdiacylglycerol-serine O-phosphatidyltransferase | CDP-1,2-dianteisoheptadecanoylglycerol (14-methyl-hexadecanoyl, anteiso-C17) + L-serine -> CMP + H+ + Phosphatidylserine (14-methyl-hexadecanoyl, anteiso-C17) | cytoplasm | 2.7.8.8 | - | -
PSDAI17: anteisoheptadecanoyl-phosphatidylserine decarboxylase | H+ + Phosphatidylserine (14-methyl-hexadecanoyl, anteiso-C17) -> CO2 + Phosphatidylethanolamine (14-methyl-hexadecanoyl, anteiso-C17) | cytoplasm | 4.1.1.65 | - | -
G3PATI14: isotetradecanoyl-glycerol-3-phosphate O-acyltransferase | Glycerol 3-phosphate + H+ + fa1coa,Iso-C14:0 CoA Isotetradecanoyl-CoA -> 1-isotetradecanoyl-sn-glycerol 3-phosphate (12-methyl-tridecanoyl, iso-C14) + CoA | cytoplasm | 2.3.1.15 | LC705_RS06890 and LC705_RS07870 | -
ACOAAGPATI14: isotetradecanoyl-1-acylglycerol-3-phosphate O-acyltransferase | 1-isotetradecanoyl-sn-glycerol 3-phosphate (12-methyl-tridecanoyl, iso-C14) + fa1coa,Iso-C14:0 CoA Isotetradecanoyl-CoA -> CoA + H+ + 1,2-diisotetradecanoyl-sn-glycerol 3-phosphate (12-methyl-tridecanoyl, iso-C14) | cytoplasm | 2.3.1.51 | EL173_RS05410 or EL173_RS05425 or EL173_RS08335 or LC705_RS07745 | -
DASYNI14: isotetradecanoyl-phosphatidate cytidylyltransferase | CTP + H+ + 1,2-diisotetradecanoyl-sn-glycerol 3-phosphate (12-methyl-tridecanoyl, iso-C14) -> CDP-1,2-diisotetradecanoylglycerol (12-methyl-tridecanoyl, iso-C14) + Diphosphate | cytoplasm | 2.7.7.41 | LC705_RS07705 or EL173_RS08290 | -
PGSAI14: isotetradecanoyl-CDPdiacylglycerolsn-glycerol-3-phosphate 3-phosphatidyltransferase | CDP-1,2-diisotetradecanoylglycerol (12-methyl-tridecanoyl, iso-C14) + Glycerol 3-phosphate -> CMP + H+ + Phosphatidylglycerophosphate (12-methyltridecanoyl, iso-C14) | cytoplasm | 2.7.8.5 | WP_015764373.1 or LC705_RS04540 | -